Cardiolipin Biosynthesis CL(i-13:0/i-12:0/i-14:0/i-24:0) (SMP0057045, PW057966)

Organism: Homo sapiens
Category: Disease

Summary
Cardiolipin (CL) is an important component of the inner mitochondrial membrane where it constitutes about 20% of the total lipid composition. It is essential for the optimal function of numerous enzymes that are involved in mitochondrial energy metabolism. (Wikipedia) Cardiolipin biosynthesis occurs mainly in the mitochondria, but there also exists an alternative synthesis route for CDP-diacylglycerol that takes place in the endoplasmic reticulum. This second route may supplement this pathway. All membrane-localized enzymes are coloured dark green in the image. First, dihydroxyacetone phosphate (or glycerone phosphate) from glycolysis is used by the cytosolic enzyme glycerol-3-phosphate dehydrogenase [NAD(+)] to synthesize sn-glycerol 3-phosphate. Second, the mitochondrial outer membrane enzyme glycerol-3-phosphate acyltransferase esterifies an acyl-group to the sn-1 position of sn-glycerol 3-phosphate to form 1-acyl-sn-glycerol 3-phosphate (lysophosphatidic acid or LPA). Third, the enzyme 1-acyl-sn-glycerol-3-phosphate acyltransferase converts LPA into phosphatidic acid (PA or 1,2-diacyl-sn-glycerol 3-phosphate) by esterifying an acyl-group to the sn-2 position of the glycerol backbone. PA is then transferred to the inner mitochondrial membrane to continue cardiolipin synthesis. Fourth, magnesium-dependent phosphatidate cytidylyltransferase catalyzes the conversion of PA into CDP-diacylglycerol. Fifth, CDP-diacylglycerol--glycerol-3-phosphate 3-phosphatidyltransferase synthesizes phosphatidylglycerophosphate (PGP). Sixth, phosphatidylglycerophosphatase and protein-tyrosine phosphatase dephosphorylates PGP to form phosphatidylglycerol (PG). Last, cardiolipin synthase catalyzes the synthesis of cardiolipin by transferring a phosphatidyl group from a second CDP-diacylglycerol to PG. It requires a divalent metal cation cofactor. Newly synthesized cardiolipins undergo remodeling, a process carried out by the enzyme tafazzin. A mutated tafazzin gene disrupts this post-synthetic remodeling and causes Barth syndrome (BTHS), an X-linked human disease (PMID: 16973164). BTHS patients seem to lack acyl specificity and consequently, many potential cardiolipin species can exist (PMID: 16226238).

Proteins
Phosphatidate cytidylyltransferase 2 (CDS2, O95674); Cardiolipin synthase (CRLS1, Q9UJA2); CDP-diacylglycerol--glycerol-3-phosphate 3-phosphatidyltransferase, mitochondrial (PGS1, Q32NB8); Glycerol-3-phosphate acyltransferase 1, mitochondrial (GPAM, Q9HCL2); Glycerol-3-phosphate dehydrogenase [NAD(+)], cytoplasmic (GPD1, P21695); Phosphatidylglycerophosphatase and protein-tyrosine phosphatase 1 (PTPMT1, Q8WUK0); 1-acyl-sn-glycerol-3-phosphate acyltransferase epsilon (AGPAT5, Q9NUQ2)

Metabolites
CDP-DG(i-13:0/i-12:0); CDP-DG(i-14:0/i-24:0); CL(i-13:0/i-12:0/i-14:0/i-24:0); Coenzyme A; Cytidine monophosphate; Cytidine triphosphate; Dihydroxyacetone phosphate; Glycerol 3-phosphate; Hydrogen Ion; Isododecanoyl-CoA; Isotridecanoyl-CoA; LPA(i-13:0/0:0); NAD; NADH; PA(i-13:0/i-12:0); PG(i-13:0/i-12:0); PGP(i-13:0/i-12:0); Phosphate; Pyrophosphate; Water

Reactions
1. NADH + Dihydroxyacetone phosphate + Hydrogen Ion => NAD + Glycerol 3-phosphate; catalysed by Glycerol-3-phosphate dehydrogenase [NAD(+)], cytoplasmic (GPD1)
2. Isotridecanoyl-CoA + Glycerol 3-phosphate => Coenzyme A + LPA(i-13:0/0:0); catalysed by Glycerol-3-phosphate acyltransferase 1, mitochondrial (GPAM)
3. LPA(i-13:0/0:0) + Isododecanoyl-CoA => Coenzyme A + PA(i-13:0/i-12:0); catalysed by 1-acyl-sn-glycerol-3-phosphate acyltransferase epsilon (AGPAT5)
4. Cytidine triphosphate + PA(i-13:0/i-12:0) => CDP-DG(i-13:0/i-12:0) + Pyrophosphate; catalysed by Phosphatidate cytidylyltransferase 2 (CDS2); EC 2.7.7.41
5. CDP-DG(i-13:0/i-12:0) + Glycerol 3-phosphate => Cytidine monophosphate + PGP(i-13:0/i-12:0); catalysed by CDP-diacylglycerol--glycerol-3-phosphate 3-phosphatidyltransferase, mitochondrial (PGS1); EC 2.7.8.5
6. Water + PGP(i-13:0/i-12:0) => PG(i-13:0/i-12:0) + Phosphate; catalysed by Phosphatidylglycerophosphatase and protein-tyrosine phosphatase 1 (PTPMT1)
7. PG(i-13:0/i-12:0) + CDP-DG(i-14:0/i-24:0) => Cytidine monophosphate + CL(i-13:0/i-12:0/i-14:0/i-24:0); catalysed by Cardiolipin synthase (CRLS1)

Linked pathways
Glycolysis via Dihydroxyacetone phosphate

References
PMID 16678169, PMID 21173190, PMID 22409430, PMID 18238778, PMID 16460752, PMID 24549054, PMID 7772607, PMID 14702039, PMID 17974005